StreptococcusEquinus.mdl (vicru93/Community-scale-metabolic-modelling-in-AD): Pentose and glucuronate interconversions
Organism: an organism or community that the file does not name
4 reactions and 7 genes.
The model file names no subsystems; reactions are grouped by the subsystem or pathway that their identifiers have in BiGG, VMH, KEGG or MetaCyc, so a group may be only a fragment of its pathway.

1. UTP:alpha-D-glucose-1-phosphate uridylyltransferase, EC 2.7.7.9
   UTP + Glucose-1-phosphate -> PPi + UDP-glucose  (cytosol)
   Genes: REF_streptococcus_equinus_RAST.CDS.931_mRNA and REF_streptococcus_equinus_RAST.CDS.931

2. ATP:L-xylulose 1-phosphotransferase, EC 2.7.1.5
   ATP + L-Lyxulose -> ADP + H+ + L-Xylulose 1-phosphate  (cytosol)
   Genes: REF_streptococcus_equinus_RAST.CDS.1362 and REF_streptococcus_equinus_RAST.CDS.1362_mRNA

3. L-Arabitol:NADP+ 1-oxidoreductase, EC 1.1.1.21
   NADP + L-Lyxitol <-> NADPH + H+ + L-Arabinose  (cytosol)
   Genes: REF_streptococcus_equinus_RAST.CDS.1532_mRNA and REF_streptococcus_equinus_RAST.CDS.1532

4. L-lyxose aldose-ketose-isomerase, EC 5.3.1.-
   L-Lyxulose <-> L-Lyxose  (cytosol)
   Genes: REF_streptococcus_equinus_RAST.CDS.1363